nitric oxide biosynthesis I (plants) in an organism or community that the file does not name
Subsystem of L_lactis_310 (DriesClose/Validation-PaRMMoSaHN), a genome-scale metabolic model of an organism or community that the file does not name. It holds 4 reactions and 1 gene.

reaction | equation | compartment | EC | gene rule | PMID
L-Arginine,NADPH:oxygen oxidoreductase (nitric-oxide-forming) | 3 O2 + NADPH + 2 L-Arginine -> 2 H2O + H+ + NADP + 2 Citrulline + 2 NO | cytosol | 1.14.13.39 | MAHDIM_01740 | -
L-Arginine,NADPH:oxygen oxidoreductase (N-(omega)-hydroxyarginine-forming) | H+ + O2 + NADPH + L-Arginine -> H2O + NADP + N-(omega)-Hydroxyarginine | cytosol | 1.14.13.39 | MAHDIM_01740 | -
N-(omega)-Hydroxyarginine,NADPH:oxygen oxidoreductase | 2 O2 + NADPH + 2 N-(omega)-Hydroxyarginine -> 2 H2O + H+ + NADP + 2 Citrulline + 2 NO | cytosol | 1.14.13.39 | MAHDIM_01740 | -
L-Arginine,NADPH:oxygen oxidoreductase (nitric-oxide-forming) | H+ + 4 O2 + 3 NADPH + 2 L-Arginine -> 4 H2O + 3 NADP + 2 Citrulline + 2 NO | cytosol | 1.14.13.39 | MAHDIM_01740 | -